One carbon pool by folate in Ligilactobacillus salivarius cp400
Subsystem of Lactobacillus salivarius cp400 (Tjmoutinho/Lactobacillus), a genome-scale metabolic model of Ligilactobacillus salivarius cp400. It holds 10 reactions and 6 genes.
The model file names no subsystems; reactions are grouped by the subsystem or pathway that their identifiers have in BiGG, VMH, KEGG or MetaCyc, so a group may be only a fragment of its pathway.

- NADP + 5-10-Methylenetetrahydrofolate <-> NADPH + 5-10-Methenyltetrahydrofolate in the cytosol. 5,10-methylenetetrahydrofolate:NADP+ oxidoreductase (EC 1.5.1.5), encoded by 1273133_._3_._peg_._350 and 1273133_._3_._peg_._350.
- H2O + 5-10-Methenyltetrahydrofolate <-> H+ + 10-Formyltetrahydrofolate in the cytosol. 5,10-Methenyltetrahydrofolate 5-hydrolase(decyclizing) (EC 3.5.4.9), encoded by 1273133_._3_._peg_._562 or (1273133_._3_._peg_._350 and 1273133_._3_._peg_._350).
- ATP + Formate + Tetrahydrofolate <-> ADP + Phosphate + 10-Formyltetrahydrofolate in the cytosol. Formate:tetrahydrofolate ligase (ADP-forming) (EC 6.3.4.3), encoded by 1273133_._3_._peg_._562.
- 2 H+ + Tetrahydrofolate + N-Formyl-GAR <-> H2O + 5-10-Methenyltetrahydrofolate + GAR in the cytosol. rxn03005 (EC 2.1.2.2), encoded by 1273133_._3_._peg_._1067.
- H2O + 5-10-Methenyltetrahydrofolate <-> H+ + 5-Formyltetrahydrofolate in the cytosol. S-Aminomethyldihydrolipoylprotein:(6S)-tetrahydrofolate aminomethyltransferase (ammonia-forming) (EC 2.1.2.10), encoded by 1273133_._3_._peg_._1067.
- L-Glutamate + 5-Formyltetrahydrofolate <-> H+ + Tetrahydrofolate + N-Formyl-L-glutamate in the cytosol. 5-Formyltetrahydrofolate:L-glutamate N-formiminotransferase (EC 2.1.2.5), encoded by 1273133_._3_._peg_._599.
- NADP + Tetrahydrofolate <-> NADPH + H+ + Dihydrofolate in the cytosol. 5,6,7,8-Tetrahydrofolate:NADP+ oxidoreductase (EC 1.5.1.3), encoded by 1273133_._3_._peg_._1425.
- NADP + Dihydrofolate <-> NADPH + H+ + Folate in the cytosol. Dihydrofolate:NADP+ oxidoreductase (EC 1.5.1.3), encoded by 1273133_._3_._peg_._1425.
- ATP + 5-Formyltetrahydrofolate -> ADP + Phosphate + 5-10-Methenyltetrahydrofolate in the cytosol. 5-Formyltetrahydrofolate cyclo-ligase (ADP-forming) (EC 6.3.3.2), encoded by 1273133_._3_._peg_._367.
- NADPH + H+ + 5-10-Methylenetetrahydrofolate -> NADP + 5-Methyltetrahydrofolate in the cytosol. 5-methyltetrahydrofolate:NADP+ oxidoreductase (EC 1.5.1.20), no gene assigned.